Biosynthesis of ansamycins in Bacillus anthracis str. 'Ames Ancestor'
Subsystem of Path2Models BMID000000141590, a genome-scale metabolic model of Bacillus anthracis str. 'Ames Ancestor'. It holds 1 reaction and 1 gene.
The model assigns no subsystems; reactions are grouped by the KEGG pathway of their KEGG reaction, so a group may be only a fragment of its pathway. Arrows are two-way because the pipeline did not curate directions.

reaction | equation | compartment | EC | gene rule | PMID
MNXR60191_i: sedoheptulose-7-phosphate:D-glyceraldehyde-3-phosphate glycolaldehydetransferase | sedoheptulose 7-phosphate(2-) + 1-deoxy-1-imino-D-erythrose 4-phosphate ⇌ 3-amino-3-deoxy-D-fructose 6-phosphate + D-ribose 5-phosphate | intracellular | 2.2.1.-, 2.2.1.1 | tkt or tkt | -